UMP biosynthesis II in an organism or community that the file does not name
Subsystem of B_thetaiotaomicron_VPI5482 (cumbof/muODE), a genome-scale metabolic model of an organism or community that the file does not name. It holds 11 reactions and 8 genes.

reaction | equation | compartment | EC | gene rule | PMID
hydrogen-carbonate:L-glutamine amido-ligase (ADP-forming, carbamate-phosphorylating) | H2O + 2 ATP + L-Glutamine + H2CO3 → 2 H+ + 2 ADP + Phosphate + L-Glutamate + Carbamoylphosphate | cytosol | 6.3.5.5 | (NC_004663_1_3970 or NC_004663_1_566) and NC_004663_1_565 | -
Carbamoyl-phosphate:L-aspartate carbamoyltransferase | Carbamoylphosphate + L-Aspartate ⇌ H+ + Phosphate + N-Carbamoyl-L-aspartate | cytosol | 2.1.3.2 | NC_004663_1_761 | -
(S)-Dihydroorotate amidohydrolase | H2O + S-Dihydroorotate ⇌ H+ + N-Carbamoyl-L-aspartate | cytosol | 3.5.2.3 | - | -
rxn07456 | 2 ATP + H2CO3 + NH3 → 2 H+ + 2 ADP + Phosphate + Carbamoylphosphate | cytosol | 6.3.5.5 | (NC_004663_1_3970 or NC_004663_1_566) and NC_004663_1_565 | -
(S)-dihydroorotate:quinone oxidoreductase | S-Dihydroorotate + Ubiquinone-8 → Orotate + Ubiquinol-8 | cytosol | 1.3.98.1 | NC_004663_1_1041 | -
Orotidine-5'-phosphate:diphosphate phospho-alpha-D-ribosyl-transferase | PRPP + Orotate → H+ + PPi + Orotidylic acid | cytosol | 2.4.2.10 | NC_004663_1_3824 | -
orotidine-5'-phosphate carboxy-lyase (UMP-forming) | H+ + Orotidylic acid → CO2 + UMP | cytosol | 4.1.1.23 | NC_004663_1_4318 | -
dihydroorotic acid (menaquinone-8) | S-Dihydroorotate + Menaquinone 8 → Orotate + Menaquinol 8 | cytosol | 1.3.98.1 | NC_004663_1_912 | -
5-fluorouridine monophosphate:diphosphate phospho-alpha-D-ribosyl-transferase | PRPP + 5-FU → PPi + 5-Fluorouridine monophosphate | cytosol | 2.4.2.10 | NC_004663_1_3824 | -
Fumarate dependent DHORD | Fumarate + S-Dihydroorotate → Succinate + Orotate | cytosol | 1.3.98.1 | NC_004663_1_912 | -
Dihydroorotate dehydrogenase | O2 + S-Dihydroorotate → H2O2 + Orotate | cytosol | 1.3.98.1 | NC_004663_1_912 | -